Pseudomonas_E_iridis_S13_bc10_testmultiplegenomes (TheMEMOLab/SalmonMicrobialGenomeAtlas_SMGA): Glutathione metabolism
Organism: an organism or community that the file does not name
8 reactions and 12 genes.

1. (5-Glutamyl)-peptide:amino-acid 5-glutamyltransferase
   L-3-Cyanoalanine + L-glutamate + proton <-> gamma-Glutamyl-beta-cyanoalanine + Water  (cytosol)
   Genes: Pseudomonas_E_iridis_S13_bc10__testmultiplegenomes.RAST.CDS.924 or Pseudomonas_E_iridis_S13_bc10__testmultiplegenomes.RAST.CDS.5515

2. (5-Glutamyl)-peptide:amino-acid 5-glutamyltransferase
   L-3-Cyanoalanine + L-glutamate + 2 proton -> gamma-Glutamyl-3-aminopropiononitrile + Carbon dioxide + Water  (cytosol)
   Genes: Pseudomonas_E_iridis_S13_bc10__testmultiplegenomes.RAST.CDS.924 or Pseudomonas_E_iridis_S13_bc10__testmultiplegenomes.RAST.CDS.5515

3. Alanyl Aminopeptidase (Cys-Gly), EC 3.4.11.1, 3.4.11.2, 3.4.11.23
   L-cysteinylglycine + Water -> L-cysteine + Glycine  (cytosol)
   Genes: (Pseudomonas_E_iridis_S13_bc10__testmultiplegenomes.RAST.CDS.1126 or Pseudomonas_E_iridis_S13_bc10__testmultiplegenomes.RAST.CDS.3339) or Pseudomonas_E_iridis_S13_bc10__testmultiplegenomes.RAST.CDS.2012 or Pseudomonas_E_iridis_S13_bc10__testmultiplegenomes.RAST.CDS.3453

4. Gamma-Glutamylcysteine Synthetase, EC 6.3.2.2
   ATP + L-cysteine + L-glutamate -> ADP + gamma-L-Glutamyl-L-cysteine + proton + hydrogenphosphate  (cytosol)
   Genes: Pseudomonas_E_iridis_S13_bc10__testmultiplegenomes.RAST.CDS.4230

5. Glutathione Synthetase, EC 6.3.2.3
   ATP + gamma-L-Glutamyl-L-cysteine + Glycine -> ADP + Reduced glutathione + proton + hydrogenphosphate  (cytosol)
   Genes: Pseudomonas_E_iridis_S13_bc10__testmultiplegenomes.RAST.CDS.4928

6. Glutathione Peroxidase
   2 Reduced glutathione + Hydrogen peroxide -> Oxidized glutathione + 2 Water  (cytosol)
   Genes: Pseudomonas_E_iridis_S13_bc10__testmultiplegenomes.RAST.CDS.2793 or Pseudomonas_E_iridis_S13_bc10__testmultiplegenomes.RAST.CDS.3571 or Pseudomonas_E_iridis_S13_bc10__testmultiplegenomes.RAST.CDS.508

7. glutathione disulfide reductase
   2 Reduced glutathione + Nicotinamide adenine dinucleotide phosphate <-> Oxidized glutathione + proton + Nicotinamide adenine dinucleotide phosphate - reduced  (cytosol)
   Genes: Pseudomonas_E_iridis_S13_bc10__testmultiplegenomes.RAST.CDS.1431

8. Gamma-glutamyltransferase
   L-cysteinylglycine + L-glutamate -> Reduced glutathione + Water  (cytosol)
   Genes: Pseudomonas_E_iridis_S13_bc10__testmultiplegenomes.RAST.CDS.924 or Pseudomonas_E_iridis_S13_bc10__testmultiplegenomes.RAST.CDS.5515